Acylglycerides metabolism in Homo sapiens
Subsystem of blankName (saracardoso/Metabolic_Models), a genome-scale metabolic model of Homo sapiens. It holds 21 reactions and 39 genes.

1. MAR00001, EC 3.1.1.34, 3.1.1.23
   chylomicron => chylomicron remnant + 77243 TAG-chylomicron pool  (extracellular)
   Genes: MGLL or ABHD12 or SDC1 or HSPG2 or ABHD6 or LPL or GPIHBP1
   Evidence: PMID 3942763, 1279089, 5057882, 8728311, 16200213 Closed in the default model.

2. MAR00002, EC 3.1.1.34
   H2O + TAG-chylomicron pool => 1,2-diacylglycerol-chylomicron pool + fatty acid-chylomicron pool  (extracellular)
   Genes: LPL Closed in the default model.

3. MAR00003, EC 3.1.1.3
   1,2-diacylglycerol-chylomicron pool + H2O => 1-acylglycerol-chylomicron pool + fatty acid-chylomicron pool  (extracellular)
   Genes: PNPLA4 or LIPE or PNPLA3 or LIPG or AADAC or DAGLA or DAGLB or LIPC or CEL or PNLIP or PNPLA2 or LIPF or PNLIPRP1 or PNLIPRP3 or PNLIPRP2
   Evidence: PMID 11040182, 1379598, 11812220, 15224187 Closed in the default model.

4. MAR00005, EC 3.1.1.23
   1-acylglycerol-chylomicron pool + H2O => glycerol + fatty acid-chylomicron pool  (cytosol)
   Genes: MGLL or ABHD12 or ABHD6
   Evidence: PMID 2318975, 15272052, 8526865, 889853, 9341166

5. MAR00449, EC 1.1.5.3
   FAD + sn-glycerol-3-phosphate => DHAP + FADH2  (mitochondria)
   Genes: GPD2
   Evidence: PMID 7821823, 8687421, 8163052

6. MAR00668, EC 3.1.1.3
   1,2-diacylglycerol-LD-PI pool + H2O => 1-acylglycerol-LD-PI pool + H+ + fatty acid pool  (cytosol)
   Genes: PNPLA4 or LIPE or PNPLA3 or LIPG or AADAC or DAGLA or DAGLB or LIPC or CEL or PNLIP or PNPLA2 or LIPF or PNLIPRP1 or PNLIPRP3 or PNLIPRP2
   Evidence: PMID 11812220, 15224187

7. MAR00683, EC 3.1.1.23
   1-acylglycerol-LD-PI pool + H2O => glycerol + H+ + fatty acid pool  (cytosol)
   Genes: MGLL or ABHD12 or ABHD6
   Evidence: PMID 15272052, 8526865, 889853, 9341166

8. MAR00669, EC 3.1.1.3
   1,2-diacylglycerol-LD-PC pool + H2O => 1-acylglycerol-LD-PC pool + H+ + fatty acid pool  (cytosol)
   Genes: PNPLA4 or LIPE or PNPLA3 or LIPG or AADAC or DAGLA or DAGLB or LIPC or CEL or PNLIP or PNPLA2 or LIPF or PNLIPRP1 or PNLIPRP3 or PNLIPRP2
   Evidence: PMID 11812220, 15224187

9. MAR00680, EC 3.1.1.23
   1-acylglycerol-LD-PC pool + H2O => glycerol + H+ + fatty acid pool  (cytosol)
   Genes: MGLL or ABHD12 or ABHD6
   Evidence: PMID 15272052, 8526865, 889853, 9341166

10. MAR00670, EC 3.1.1.3
   1,2-diacylglycerol-LD-PE pool + H2O => 1-acylglycerol-LD-PE pool + H+ + fatty acid pool  (cytosol)
   Genes: PNPLA4 or LIPE or PNPLA3 or LIPG or AADAC or DAGLA or DAGLB or LIPC or CEL or PNLIP or PNPLA2 or LIPF or PNLIPRP1 or PNLIPRP3 or PNLIPRP2
   Evidence: PMID 11812220, 15224187

11. MAR00681, EC 3.1.1.23
   1-acylglycerol-LD-PE pool + H2O => glycerol + H+ + fatty acid pool  (cytosol)
   Genes: MGLL or ABHD12 or ABHD6
   Evidence: PMID 15272052, 8526865, 889853, 9341166

12. MAR00671, EC 3.1.1.3
   1,2-diacylglycerol-LD-PS pool + H2O => 1-acylglycerol-LD-PS pool + H+ + fatty acid pool  (cytosol)
   Genes: PNPLA4 or LIPE or PNPLA3 or LIPG or AADAC or DAGLA or DAGLB or LIPC or CEL or PNLIP or PNPLA2 or LIPF or PNLIPRP1 or PNLIPRP3 or PNLIPRP2
   Evidence: PMID 11812220, 15224187

13. MAR00682, EC 3.1.1.23
   1-acylglycerol-LD-PS pool + H2O => glycerol + H+ + fatty acid pool  (cytosol)
   Genes: MGLL or ABHD12 or ABHD6
   Evidence: PMID 15272052, 8526865, 889853, 9341166

14. MAR00672, EC 3.1.1.3
   1,2-diacylglycerol-LD-SM pool + H2O => 1-acylglycerol-LD-SM pool + H+ + fatty acid pool  (cytosol)
   Genes: PNPLA4 or LIPE or PNPLA3 or LIPG or AADAC or DAGLA or DAGLB or LIPC or CEL or PNLIP or PNPLA2 or LIPF or PNLIPRP1 or PNLIPRP3 or PNLIPRP2
   Evidence: PMID 11812220, 15224187

15. MAR00684, EC 3.1.1.23
   1-acylglycerol-LD-SM pool + H2O => glycerol + H+ + fatty acid pool  (cytosol)
   Genes: MGLL or ABHD12 or ABHD6
   Evidence: PMID 15272052, 8526865, 889853, 9341166

16. MAR07588, EC 2.3.1.42
   DHAP + acyl-CoA pool => acylglycerone-phosphate + CoA  (cytosol)
   Genes: GNPAT

17. MAR00604, EC 2.7.1.107
   1,2-diacylglycerol-LD-TAG pool + ATP => ADP + H+ + phosphatidate-LD-TAG pool  (cytosol)
   Genes: DGKG or DGKA or DGKD or DGKH or DGKB or DGKQ or DGKZ or DGKE or DGKI or DGKK Closed in the default model.

18. MAR00605, EC 2.3.1.20, 2.3.1.22
   1,2-diacylglycerol-LD-TAG pool + acyl-CoA pool => CoA + TAG-LD pool  (cytosol)
   Genes: DGAT2 or MOGAT3 or MOGAT1 or MOGAT2 or DGAT1
   Evidence: PMID 9789033 Closed in the default model.

19. MAR00665, EC 3.1.1.3
   H2O + TAG-LD pool => 1,2-diacylglycerol-LD-TAG pool + H+ + fatty acid pool  (cytosol)
   Genes: PNPLA4 or LIPE or PNPLA3 or LIPG or AADAC or DAGLA or DAGLB or LIPC or CEL or PNLIP or PNPLA2 or LIPF or PNLIPRP1 or PNLIPRP3 or PNLIPRP2
   Evidence: PMID 11812220, 15224187 Closed in the default model.

20. MAR00667, EC 3.1.1.3
   1,2-diacylglycerol-LD-TAG pool + H2O => 1-acylglycerol-LD-TG1 pool + H+ + fatty acid pool  (cytosol)
   Genes: PNPLA4 or LIPE or PNPLA3 or LIPG or AADAC or DAGLA or DAGLB or LIPC or CEL or PNLIP or PNPLA2 or LIPF or PNLIPRP1 or PNLIPRP3 or PNLIPRP2
   Evidence: PMID 11812220, 15224187

21. MAR00679, EC 3.1.1.23
   1-acylglycerol-LD-TG1 pool + H2O => glycerol + H+ + fatty acid pool  (cytosol)
   Genes: MGLL or ABHD12 or ABHD6
   Evidence: PMID 15272052, 8526865, 889853, 9341166